# Histidine metabolism - Listeria monocytogenes SLCC2755 (serotype 1/2b)
KEGG pathway lmw00340
Organism: Listeria monocytogenes SLCC2755 (serotype 1/2b) (Prokaryotes > Bacteria > Bacilli > Listeria)
The steps and any description are KEGG's general ones. This genome's genes are matched to them by orthology.
Class: Metabolism > Amino acid metabolism

[Histidine biosynthesis, PRPP => histidine (module M00026, complete in this genome)]
1. 5-Phospho-alpha-D-ribose 1-diphosphate <=> 1-(5-Phospho-D-ribosyl)-ATP. 1-(5-Phospho-D-ribosyl)-ATP + Diphosphate <=> ATP + 5-Phospho-alpha-D-ribose 1-diphosphate (R01071, EC 2.4.2.17). Catalysed by ATP phosphoribosyltransferase: hisG (LMOSLCC2755_0573); ATP phosphoribosyltransferase regulatory subunit: hisZ (LMOSLCC2755_0574).
2. 1-(5-Phospho-D-ribosyl)-ATP => Phosphoribosyl-AMP. 1-(5-Phospho-D-ribosyl)-ATP + H2O <=> Phosphoribosyl-AMP + Diphosphate (R04035, EC 3.6.1.31). Catalysed by phosphoribosyl-ATP pyrophosphohydrolase: hisE (LMOSLCC2755_0566).
3. Phosphoribosyl-AMP => 5-(5-Phospho-D-ribosylaminoformimino)-1-(5-phosphoribosyl)-imidazole-4-carboxamide. Phosphoribosyl-AMP + H2O <=> 5-(5-Phospho-D-ribosylaminoformimino)-1-(5-phosphoribosyl)-imidazole-4-carboxamide (R04037, EC 3.5.4.19). Catalysed by phosphoribosyl-AMP cyclohydrolase: hisI (LMOSLCC2755_0567).
4. 5-(5-Phospho-D-ribosylaminoformimino)-1-(5-phosphoribosyl)-imidazole-4-carboxamide <=> N-(5'-Phospho-D-1'-ribulosylformimino)-5-amino-1-(5''-phospho-D-ribosyl)-4-imidazolecarboxamide (R04640, EC 5.3.1.16). Catalysed by phosphoribosylformimino-5-aminoimidazole carboxamide ribotide isomerase: hisA (LMOSLCC2755_0569).
5. N-(5'-Phospho-D-1'-ribulosylformimino)-5-amino-1-(5''-phospho-D-ribosyl)-4-imidazolecarboxamide => D-erythro-1-(Imidazol-4-yl)glycerol 3-phosphate. N-(5'-Phospho-D-1'-ribulosylformimino)-5-amino-1-(5''-phospho-D-ribosyl)-4-imidazolecarboxamide + L-Glutamine <=> D-erythro-1-(Imidazol-4-yl)glycerol 3-phosphate + 1-(5'-Phosphoribosyl)-5-amino-4-imidazolecarboxamide + L-Glutamate (R04558, EC 4.3.2.10). Catalysed by imidazole glycerol-phosphate synthase subunit HisF: hisF (LMOSLCC2755_0568); imidazole glycerol-phosphate synthase subunit HisH: hisH (LMOSLCC2755_0570).
6. D-erythro-1-(Imidazol-4-yl)glycerol 3-phosphate => 3-(Imidazol-4-yl)-2-oxopropyl phosphate. D-erythro-1-(Imidazol-4-yl)glycerol 3-phosphate <=> 3-(Imidazol-4-yl)-2-oxopropyl phosphate + H2O (R03457, EC 4.2.1.19). Catalysed by imidazoleglycerol-phosphate dehydratase: hisB (LMOSLCC2755_0571).
7. 3-(Imidazol-4-yl)-2-oxopropyl phosphate <=> L-Histidinol phosphate. L-Histidinol phosphate + 2-Oxoglutarate <=> 3-(Imidazol-4-yl)-2-oxopropyl phosphate + L-Glutamate (R03243, EC 2.6.1.9). Catalysed by histidinol-phosphate aminotransferase: hisC (LMOSLCC2755_1985).
8. L-Histidinol phosphate => L-Histidinol. L-Histidinol phosphate + H2O <=> L-Histidinol + Orthophosphate (R03013, EC 3.1.3.15). Catalysed by histidinol-phosphatase (PHP family): hisJ (LMOSLCC2755_0575).
9. L-Histidinol => L-Histidinal. L-Histidinol + NAD+ <=> L-Histidinal + NADH + H+ (R03012, EC 1.1.1.23). Catalysed by histidinol dehydrogenase: hisD (LMOSLCC2755_0572).
10. L-Histidinal => L-Histidine. L-Histidinal + H2O + NAD+ <=> L-Histidine + NADH + H+ (R01163, EC 1.1.1.23). Catalysed by histidinol dehydrogenase: hisD.

[Modules complete in this genome]
* Histidine biosynthesis, PRPP => histidine (M00026)
